Pathway: Biosynthesis of amino acids - Cutibacterium acnes KPA171202
KEGG pathway pac01230
Organism: Cutibacterium acnes KPA171202 (Prokaryotes > Bacteria > Actinomycetota > Cutibacterium)
The steps and any description are KEGG's general ones. This genome's genes are matched to them by orthology.
Class: Pathway map

Lysine biosynthesis, succinyl-DAP pathway, aspartate => lysine (module M00016, complete in this genome):
1) L-Aspartate => 4-Phospho-L-aspartate. ATP + L-Aspartate <=> ADP + 4-Phospho-L-aspartate (R00480, EC 2.7.2.4). Catalysed by aspartate kinase: PPA2148.
2) 4-Phospho-L-aspartate => L-Aspartate 4-semialdehyde. L-Aspartate 4-semialdehyde + Orthophosphate + NADP+ <=> 4-Phospho-L-aspartate + NADPH + H+ (R02291, EC 1.2.1.11). Catalysed by aspartate-semialdehyde dehydrogenase: PPA0318.
3) L-Aspartate 4-semialdehyde => (2S,4S)-4-Hydroxy-2,3,4,5-tetrahydrodipicolinate. L-Aspartate 4-semialdehyde + Pyruvate <=> (2S,4S)-4-Hydroxy-2,3,4,5-tetrahydrodipicolinate + H2O (R10147, EC 4.3.3.7). Catalysed by 4-hydroxy-tetrahydrodipicolinate synthase: PPA0642, PPA1998.
4) (2S,4S)-4-Hydroxy-2,3,4,5-tetrahydrodipicolinate => 2,3,4,5-Tetrahydrodipicolinate. 2,3,4,5-Tetrahydrodipicolinate + NAD+ + H2O <=> (2S,4S)-4-Hydroxy-2,3,4,5-tetrahydrodipicolinate + NADH + H+ (R04198, EC 1.17.1.8). Catalysed by 4-hydroxy-tetrahydrodipicolinate reductase: PPA1470. Alternatively: 2,3,4,5-Tetrahydrodipicolinate + NADP+ + H2O <=> (2S,4S)-4-Hydroxy-2,3,4,5-tetrahydrodipicolinate + NADPH + H+ (R04199, EC 1.17.1.8). Catalysed by 4-hydroxy-tetrahydrodipicolinate reductase: PPA1470.
5) 2,3,4,5-Tetrahydrodipicolinate => N-Succinyl-2-L-amino-6-oxoheptanedioate. Succinyl-CoA + 2,3,4,5-Tetrahydrodipicolinate + H2O <=> CoA + N-Succinyl-2-L-amino-6-oxoheptanedioate (R04365, EC 2.3.1.117). Catalysed by 2,3,4,5-tetrahydropyridine-2,6-dicarboxylate N-succinyltransferase: PPA0630.
6) N-Succinyl-2-L-amino-6-oxoheptanedioate => N-Succinyl-LL-2,6-diaminoheptanedioate. N-Succinyl-LL-2,6-diaminoheptanedioate + 2-Oxoglutarate <=> N-Succinyl-2-L-amino-6-oxoheptanedioate + L-Glutamate (R04475, EC 2.6.1.17). Catalysed by acetylornithine/N-succinyldiaminopimelate aminotransferase: PPA1347.
7) N-Succinyl-LL-2,6-diaminoheptanedioate => LL-2,6-Diaminoheptanedioate. N-Succinyl-LL-2,6-diaminoheptanedioate + H2O <=> Succinate + LL-2,6-Diaminoheptanedioate (R02734, EC 3.5.1.18). Catalysed by succinyl-diaminopimelate desuccinylase: PPA0636.
8) LL-2,6-Diaminoheptanedioate <=> meso-2,6-Diaminoheptanedioate (R02735, EC 5.1.1.7). Catalysed by diaminopimelate epimerase: PPA1020.
9) meso-2,6-Diaminoheptanedioate => L-Lysine. meso-2,6-Diaminoheptanedioate <=> L-Lysine + CO2 (R00451, EC 4.1.1.20). Catalysed by diaminopimelate decarboxylase: PPA1259.

Histidine biosynthesis, PRPP => histidine (module M00026, complete in this genome):
1) 5-Phospho-alpha-D-ribose 1-diphosphate => 1-(5-Phospho-D-ribosyl)-ATP. 1-(5-Phospho-D-ribosyl)-ATP + Diphosphate <=> ATP + 5-Phospho-alpha-D-ribose 1-diphosphate (R01071, EC 2.4.2.17). Catalysed by ATP phosphoribosyltransferase: PPA1417.
2) 1-(5-Phospho-D-ribosyl)-ATP => Phosphoribosyl-AMP. 1-(5-Phospho-D-ribosyl)-ATP + H2O <=> Phosphoribosyl-AMP + Diphosphate (R04035, EC 3.6.1.31). Catalysed by phosphoribosyl-ATP pyrophosphohydrolase: PPA1418.
3) Phosphoribosyl-AMP => 5-(5-Phospho-D-ribosylaminoformimino)-1-(5-phosphoribosyl)-imidazole-4-carboxamide. Phosphoribosyl-AMP + H2O <=> 5-(5-Phospho-D-ribosylaminoformimino)-1-(5-phosphoribosyl)-imidazole-4-carboxamide (R04037, EC 3.5.4.19). Catalysed by phosphoribosyl-AMP cyclohydrolase: PPA1126.
4) 5-(5-Phospho-D-ribosylaminoformimino)-1-(5-phosphoribosyl)-imidazole-4-carboxamide <=> N-(5'-Phospho-D-1'-ribulosylformimino)-5-amino-1-(5''-phospho-D-ribosyl)-4-imidazolecarboxamide (R04640, EC 5.3.1.16). Catalysed by phosphoribosyl isomerase A: PPA1156.
5) N-(5'-Phospho-D-1'-ribulosylformimino)-5-amino-1-(5''-phospho-D-ribosyl)-4-imidazolecarboxamide => D-erythro-1-(Imidazol-4-yl)glycerol 3-phosphate. N-(5'-Phospho-D-1'-ribulosylformimino)-5-amino-1-(5''-phospho-D-ribosyl)-4-imidazolecarboxamide + L-Glutamine <=> D-erythro-1-(Imidazol-4-yl)glycerol 3-phosphate + 1-(5'-Phosphoribosyl)-5-amino-4-imidazolecarboxamide + L-Glutamate (R04558, EC 4.3.2.10). Catalysed by imidazole glycerol-phosphate synthase subunit HisF: PPA1376; imidazole glycerol-phosphate synthase subunit HisH: PPA1155.
6) D-erythro-1-(Imidazol-4-yl)glycerol 3-phosphate => 3-(Imidazol-4-yl)-2-oxopropyl phosphate. D-erythro-1-(Imidazol-4-yl)glycerol 3-phosphate <=> 3-(Imidazol-4-yl)-2-oxopropyl phosphate + H2O (R03457, EC 4.2.1.19). Catalysed by imidazoleglycerol-phosphate dehydratase: PPA1154.
7) 3-(Imidazol-4-yl)-2-oxopropyl phosphate => L-Histidinol phosphate. L-Histidinol phosphate + 2-Oxoglutarate <=> 3-(Imidazol-4-yl)-2-oxopropyl phosphate + L-Glutamate (R03243, EC 2.6.1.9). Catalysed by histidinol-phosphate aminotransferase: PPA0034, PPA1153.
8) L-Histidinol phosphate => L-Histidinol. L-Histidinol phosphate + H2O <=> L-Histidinol + Orthophosphate (R03013, EC 3.1.3.15). Catalysed by histidinol-phosphatase: PPA1271.
9) L-Histidinol => L-Histidinal. L-Histidinol + NAD+ <=> L-Histidinal + NADH + H+ (R03012, EC 1.1.1.23). Catalysed by histidinol dehydrogenase: PPA1152.
10) L-Histidinal => L-Histidine. L-Histidinal + H2O + NAD+ <=> L-Histidine + NADH + H+ (R01163, EC 1.1.1.23). Catalysed by histidinol dehydrogenase: PPA1152.

Glycolysis, core module involving three-carbon compounds (module M00002, complete in this genome):
1) Glycerone phosphate <=> D-Glyceraldehyde 3-phosphate. D-Glyceraldehyde 3-phosphate <=> Glycerone phosphate (R01015, EC 5.3.1.1). Catalysed by triosephosphate isomerase (TIM): PPA0818.
2) D-Glyceraldehyde 3-phosphate <=> 3-Phospho-D-glyceroyl phosphate. D-Glyceraldehyde 3-phosphate + Orthophosphate + NAD+ <=> 3-Phospho-D-glyceroyl phosphate + NADH + H+ (R01061, EC 1.2.1.12). Catalysed by glyceraldehyde 3-phosphate dehydrogenase (phosphorylating): PPA0816.
3) 3-Phospho-D-glyceroyl phosphate <=> 3-Phospho-D-glycerate. ATP + 3-Phospho-D-glycerate <=> ADP + 3-Phospho-D-glyceroyl phosphate (R01512, EC 2.7.2.3). Catalysed by phosphoglycerate kinase: PPA0817.
4) 3-Phospho-D-glycerate <=> 2-Phospho-D-glycerate. 2-Phospho-D-glycerate <=> 3-Phospho-D-glycerate (R01518, EC 5.4.2.11). Catalysed by 2,3-bisphosphoglycerate-dependent phosphoglycerate mutase: PPA0364, PPA0809.
5) 2-Phospho-D-glycerate <=> Phosphoenolpyruvate. 2-Phospho-D-glycerate <=> Phosphoenolpyruvate + H2O (R00658, EC 4.2.1.11). Catalysed by enolase 1/2/3: PPA0545.
6) Phosphoenolpyruvate => Pyruvate. ATP + Pyruvate <=> ADP + Phosphoenolpyruvate (R00200, EC 2.7.1.40). Catalysed by pyruvate kinase: PPA0769.

Threonine biosynthesis, aspartate => homoserine => threonine (module M00018, complete in this genome):
1) L-Aspartate => 4-Phospho-L-aspartate. Reaction R00480 (PPA2148), as in step 1 of module M00016.
2) 4-Phospho-L-aspartate => L-Aspartate 4-semialdehyde. Reaction R02291 (PPA0318), as in step 2 of module M00016.
3) L-Aspartate 4-semialdehyde => L-Homoserine. L-Homoserine + NAD+ <=> L-Aspartate 4-semialdehyde + NADH + H+ (R01773, EC 1.1.1.3). Catalysed by homoserine dehydrogenase: PPA1258. Alternatively: L-Homoserine + NADP+ <=> L-Aspartate 4-semialdehyde + NADPH + H+ (R01775, EC 1.1.1.3). Catalysed by homoserine dehydrogenase: PPA1258.
4) L-Homoserine => O-Phospho-L-homoserine. ATP + L-Homoserine <=> ADP + O-Phospho-L-homoserine (R01771, EC 2.7.1.39). Catalysed by homoserine kinase: PPA1256.
5) O-Phospho-L-homoserine => L-Threonine. O-Phospho-L-homoserine + H2O <=> L-Threonine + Orthophosphate (R01466, EC 4.2.3.1). Catalysed by threonine synthase: PPA1257.

Ornithine biosynthesis, glutamate => ornithine (module M00028, complete in this genome):
1) L-Glutamate => N-Acetyl-L-glutamate. Acetyl-CoA + L-Glutamate <=> CoA + N-Acetyl-L-glutamate (R00259, EC 2.3.1.1). Catalysed by glutamate N-acetyltransferase / amino-acid N-acetyltransferase: PPA1349.
2) N-Acetyl-L-glutamate => N-Acetyl-L-glutamate 5-phosphate. ATP + N-Acetyl-L-glutamate <=> ADP + N-Acetyl-L-glutamate 5-phosphate (R02649, EC 2.7.2.8). Catalysed by acetylglutamate kinase: PPA1348.
3) N-Acetyl-L-glutamate 5-phosphate => N-Acetyl-L-glutamate 5-semialdehyde. N-Acetyl-L-glutamate 5-semialdehyde + Orthophosphate + NADP+ <=> N-Acetyl-L-glutamate 5-phosphate + NADPH + H+ (R03443, EC 1.2.1.38). Catalysed by N-acetyl-gamma-glutamyl-phosphate reductase: PPA1350.
4) N-Acetyl-L-glutamate 5-semialdehyde => N-Acetylornithine. N-Acetylornithine + 2-Oxoglutarate <=> N-Acetyl-L-glutamate 5-semialdehyde + L-Glutamate (R02283, EC 2.6.1.11). Catalysed by acetylornithine/N-succinyldiaminopimelate aminotransferase: PPA1347.
5) N-Acetylornithine => L-Ornithine. N-Acetylornithine + L-Glutamate <=> L-Ornithine + N-Acetyl-L-glutamate (R02282, EC 2.3.1.35). Catalysed by glutamate N-acetyltransferase / amino-acid N-acetyltransferase: PPA1349.

Pentose phosphate pathway, non-oxidative phase, fructose-6P => ribose-5P (module M00007, complete in this genome):
1) D-Fructose 6-phosphate + D-Glyceraldehyde 3-phosphate <=> D-Erythrose 4-phosphate + D-Xylulose 5-phosphate (R01067, EC 2.2.1.1). Catalysed by transketolase: PPA2318.
2) D-Erythrose 4-phosphate + D-Fructose 6-phosphate <=> Sedoheptulose 7-phosphate + D-Glyceraldehyde 3-phosphate. Sedoheptulose 7-phosphate + D-Glyceraldehyde 3-phosphate <=> D-Erythrose 4-phosphate + D-Fructose 6-phosphate (R08575, EC 2.2.1.2). Catalysed by transaldolase: PPA0454.
3) Sedoheptulose 7-phosphate + D-Glyceraldehyde 3-phosphate <=> D-Ribose 5-phosphate + D-Xylulose 5-phosphate (R01641, EC 2.2.1.1). Catalysed by transketolase: PPA2318.
4) D-Xylulose 5-phosphate <=> D-Ribulose 5-phosphate. D-Ribulose 5-phosphate <=> D-Xylulose 5-phosphate (R01529, EC 5.1.3.1). Catalysed by ribulose-phosphate 3-epimerase: PPA1199.
5) D-Ribulose 5-phosphate <=> D-Ribose 5-phosphate. D-Ribose 5-phosphate <=> D-Ribulose 5-phosphate (R01056, EC 5.3.1.6). Catalysed by ribose 5-phosphate isomerase B: PPA1624, PPA2324.

Serine biosynthesis, glycerate-3P => serine (module M00020, complete in this genome):
1) 3-Phospho-D-glycerate <=> 3-Phosphonooxypyruvate. 3-Phospho-D-glycerate + NAD+ <=> 3-Phosphonooxypyruvate + NADH + H+ (R01513, EC 1.1.1.95). Catalysed by D-3-phosphoglycerate dehydrogenase / 2-oxoglutarate reductase: PPA1272.
2) 3-Phosphonooxypyruvate <=> O-Phospho-L-serine. O-Phospho-L-serine + 2-Oxoglutarate <=> 3-Phosphonooxypyruvate + L-Glutamate (R04173, EC 2.6.1.52). Catalysed by phosphoserine aminotransferase: PPA0483.
3) O-Phospho-L-serine => L-Serine. O-Phospho-L-serine + H2O <=> L-Serine + Orthophosphate (R00582, EC 3.1.3.3). Catalysed by phosphoserine phosphatase: PPA2051.

Citrate cycle, first carbon oxidation, oxaloacetate => 2-oxoglutarate (module M00010, complete in this genome):
1) Oxaloacetate + Acetyl-CoA => Citrate. Citrate + CoA <=> Acetyl-CoA + H2O + Oxaloacetate (R00351, EC 2.3.3.1). Catalysed by citrate synthase: PPA1423, PPA2272.
2) Citrate => Isocitrate. Citrate <=> cis-Aconitate + H2O (R01325, EC 4.2.1.3). Catalysed by aconitate hydratase: PPA1061. Then: Isocitrate <=> cis-Aconitate + H2O (R01900, EC 4.2.1.3). Catalysed by aconitate hydratase: PPA1061. Alternatively: Citrate <=> Isocitrate (R01324, EC 4.2.1.3). Catalysed by aconitate hydratase: PPA1061.
3) Isocitrate => 2-Oxoglutarate. Isocitrate + NADP+ <=> Oxalosuccinate + NADPH + H+ (R01899, EC 1.1.1.42). Catalysed by isocitrate dehydrogenase: PPA1738. Then: Oxalosuccinate <=> 2-Oxoglutarate + CO2 (R00268, EC 1.1.1.42). Catalysed by isocitrate dehydrogenase: PPA1738. Alternatively: Isocitrate + NADP+ <=> 2-Oxoglutarate + CO2 + NADPH + H+ (R00267, EC 1.1.1.42). Catalysed by isocitrate dehydrogenase: PPA1738.

Proline biosynthesis, glutamate => proline (module M00015, complete in this genome):
1) L-Glutamate => L-Glutamyl 5-phosphate. ATP + L-Glutamate <=> ADP + L-Glutamyl 5-phosphate (R00239, EC 2.7.2.11). Catalysed by glutamate 5-kinase: PPA0834.
2) L-Glutamyl 5-phosphate => L-Glutamate 5-semialdehyde. L-Glutamate 5-semialdehyde + Orthophosphate + NADP+ <=> L-Glutamyl 5-phosphate + NADPH + H+ (R03313, EC 1.2.1.41). Catalysed by glutamate-5-semialdehyde dehydrogenase: PPA0835.
3) L-Glutamate 5-semialdehyde => (S)-1-Pyrroline-5-carboxylate. L-Glutamate 5-semialdehyde <=> (S)-1-Pyrroline-5-carboxylate + H2O (R03314). Non-enzymatic.
4) (S)-1-Pyrroline-5-carboxylate => L-Proline. L-Proline + NADP+ <=> (S)-1-Pyrroline-5-carboxylate + NADPH + H+ (R01251, EC 1.5.1.2). Catalysed by pyrroline-5-carboxylate reductase: PPA0319.

Arginine biosynthesis, ornithine => arginine (module M00844, complete in this genome):
1) Carbamoyl phosphate + L-Ornithine => L-Citrulline. Carbamoyl phosphate + L-Ornithine <=> Orthophosphate + L-Citrulline (R01398, EC 2.1.3.3). Catalysed by ornithine carbamoyltransferase: PPA0584.
2) L-Citrulline + L-Aspartate => N-(L-Arginino)succinate. ATP + L-Citrulline + L-Aspartate <=> AMP + Diphosphate + N-(L-Arginino)succinate (R01954, EC 6.3.4.5). Catalysed by argininosuccinate synthase: PPA2201.
3) N-(L-Arginino)succinate => L-Arginine + Fumarate. N-(L-Arginino)succinate <=> Fumarate + L-Arginine (R01086, EC 4.3.2.1). Catalysed by argininosuccinate lyase: PPA1346.

Cysteine biosynthesis, serine => cysteine (module M00021, complete in this genome):
1) L-Serine => O-Acetyl-L-serine. L-Serine + Acetyl-CoA <=> O-Acetyl-L-serine + CoA (R00586, EC 2.3.1.30). Catalysed by serine O-acetyltransferase: PPA1765.
2) O-Acetyl-L-serine + Hydrogen sulfide => L-Cysteine. O-Acetyl-L-serine + Hydrogen sulfide <=> L-Cysteine + Acetate (R00897, EC 2.5.1.47). Catalysed by cysteine synthase: PPA0963.

Valine/isoleucine biosynthesis, pyruvate => valine / 2-oxobutanoate => isoleucine (module M00019, partly present):
1) Pyruvate => (S)-2-Acetolactate. (S)-2-Acetolactate + CO2 <=> 2 Pyruvate (R00226, EC 2.2.1.6). Catalysed by acetolactate synthase I/III small subunit: PPA1373.
2) (S)-2-Acetolactate <=> 3-Hydroxy-3-methyl-2-oxobutanoic acid (R05071, EC 1.1.1.86). Catalysed by ketol-acid reductoisomerase: PPA1372.
3) 3-Hydroxy-3-methyl-2-oxobutanoic acid => (R)-2,3-Dihydroxy-3-methylbutanoate. (R)-2,3-Dihydroxy-3-methylbutanoate + NADP+ <=> 3-Hydroxy-3-methyl-2-oxobutanoic acid + NADPH + H+ (R04440, EC 1.1.1.86). Catalysed by ketol-acid reductoisomerase: PPA1372.
* Alternative to steps 2-3: (S)-2-Acetolactate => (R)-2,3-Dihydroxy-3-methylbutanoate. (R)-2,3-Dihydroxy-3-methylbutanoate + NADP+ <=> (S)-2-Acetolactate + NADPH + H+ (R04439, EC 1.1.1.86). Catalysed by ketol-acid reductoisomerase: PPA1372.
4) (R)-2,3-Dihydroxy-3-methylbutanoate => 3-Methyl-2-oxobutanoic acid. Reaction R04441. No gene is listed for this step.
5) 3-Methyl-2-oxobutanoic acid <=> L-Valine. L-Valine + 2-Oxoglutarate <=> 3-Methyl-2-oxobutanoic acid + L-Glutamate (R01214, EC 2.6.1.42). Catalysed by branched-chain amino acid aminotransferase: PPA1368.
6) New starting compound: 2-Oxobutanoate => (S)-2-Aceto-2-hydroxybutanoate. Pyruvate + 2-Oxobutanoate <=> (S)-2-Aceto-2-hydroxybutanoate + CO2 (R08648, EC 2.2.1.6). Catalysed by acetolactate synthase I/III small subunit: PPA1373.
7) (S)-2-Aceto-2-hydroxybutanoate <=> (R)-3-Hydroxy-3-methyl-2-oxopentanoate (R05069, EC 1.1.1.86). Catalysed by ketol-acid reductoisomerase: PPA1372.
8) (R)-3-Hydroxy-3-methyl-2-oxopentanoate => (R)-2,3-Dihydroxy-3-methylpentanoate. (R)-2,3-Dihydroxy-3-methylpentanoate + NADP+ <=> (R)-3-Hydroxy-3-methyl-2-oxopentanoate + NADPH + H+ (R05068, EC 1.1.1.86). Catalysed by ketol-acid reductoisomerase: PPA1372.
9) (R)-2,3-Dihydroxy-3-methylpentanoate => (S)-3-Methyl-2-oxopentanoic acid. Reaction R05070. No gene is listed for this step.
10) (S)-3-Methyl-2-oxopentanoic acid <=> L-Isoleucine. L-Isoleucine + 2-Oxoglutarate <=> (S)-3-Methyl-2-oxopentanoic acid + L-Glutamate (R02199, EC 2.6.1.42). Catalysed by branched-chain amino acid aminotransferase: PPA1368.

Shikimate pathway, phosphoenolpyruvate + erythrose-4P => chorismate (module M00022, partly present):
1) Phosphoenolpyruvate + D-Erythrose 4-phosphate => 2-Dehydro-3-deoxy-D-arabino-heptonate 7-phosphate. Phosphoenolpyruvate + D-Erythrose 4-phosphate + H2O <=> 2-Dehydro-3-deoxy-D-arabino-heptonate 7-phosphate + Orthophosphate (R01826, EC 2.5.1.54). Catalysed by 3-deoxy-7-phosphoheptulonate synthase: PPA0726.
2) 2-Dehydro-3-deoxy-D-arabino-heptonate 7-phosphate => 3-Dehydroquinate. 2-Dehydro-3-deoxy-D-arabino-heptonate 7-phosphate <=> 3-Dehydroquinate + Orthophosphate (R03083, EC 4.2.3.4). Catalysed by 3-dehydroquinate synthase: PPA1184.
3) 3-Dehydroquinate => 3-Dehydroshikimate. 3-Dehydroquinate <=> 3-Dehydroshikimate + H2O (R03084, EC 4.2.1.10). Catalysed by 3-dehydroquinate dehydratase II: PPA1686.
4) 3-Dehydroshikimate => Shikimate. Reaction R02413. No gene is listed for this step.
5) Shikimate => Shikimate 3-phosphate. ATP + Shikimate <=> ADP + Shikimate 3-phosphate (R02412, EC 2.7.1.71). Catalysed by shikimate kinase: PPA1183.
6) Shikimate 3-phosphate => 5-O-(1-Carboxyvinyl)-3-phosphoshikimate. Phosphoenolpyruvate + Shikimate 3-phosphate <=> Orthophosphate + 5-O-(1-Carboxyvinyl)-3-phosphoshikimate (R03460, EC 2.5.1.19). Catalysed by 3-phosphoshikimate 1-carboxyvinyltransferase: PPA1268.
7) 5-O-(1-Carboxyvinyl)-3-phosphoshikimate => Chorismate. 5-O-(1-Carboxyvinyl)-3-phosphoshikimate <=> Chorismate + Orthophosphate (R01714, EC 4.2.3.5). Catalysed by chorismate synthase: PPA1182.

Tryptophan biosynthesis, chorismate => tryptophan (module M00023, partly present):
1) Chorismate => Anthranilate. Reaction R00985 or R00986. No gene is listed for this step.
2) Anthranilate => N-(5-Phospho-D-ribosyl)anthranilate. Reaction R01073. No gene is listed for this step.
3) N-(5-Phospho-D-ribosyl)anthranilate <=> 1-(2-Carboxyphenylamino)-1-deoxy-D-ribulose 5-phosphate (R03509, EC 5.3.1.24). Catalysed by phosphoribosyl isomerase A: PPA1156.
4) 1-(2-Carboxyphenylamino)-1-deoxy-D-ribulose 5-phosphate => Indoleglycerol phosphate. 1-(2-Carboxyphenylamino)-1-deoxy-D-ribulose 5-phosphate <=> Indoleglycerol phosphate + CO2 + H2O (R03508, EC 4.1.1.48). Catalysed by indole-3-glycerol phosphate synthase: PPA1130.
5) Indoleglycerol phosphate => L-Tryptophan. L-Serine + Indoleglycerol phosphate <=> L-Tryptophan + D-Glyceraldehyde 3-phosphate + H2O (R02722, EC 4.2.1.20). Catalysed by tryptophan synthase alpha chain: PPA1132; tryptophan synthase beta chain: PPA1131.

Tyrosine biosynthesis, chorismate => HPP => tyrosine (module M00025, partly present):
1) Chorismate <=> Prephenate (R01715, EC 5.4.99.5). Catalysed by chorismate mutase: PPA1766.
2) Prephenate => 3-(4-Hydroxyphenyl)pyruvate. Prephenate + NAD+ <=> 3-(4-Hydroxyphenyl)pyruvate + CO2 + NADH + H+ (R01728, EC 1.3.1.12). Catalysed by prephenate dehydrogenase: PPA1208.
3) 3-(4-Hydroxyphenyl)pyruvate => L-Tyrosine. L-Tyrosine + 2-Oxoglutarate <=> 3-(4-Hydroxyphenyl)pyruvate + L-Glutamate (R00734, EC 2.6.1.9). Catalysed by histidinol-phosphate aminotransferase: PPA0034, PPA1153.

Cysteine biosynthesis, methionine => cysteine (module M00609, partly present):
1) L-Methionine => S-Adenosyl-L-methionine. Orthophosphate + Diphosphate + S-Adenosyl-L-methionine <=> ATP + L-Methionine + H2O (R00177, EC 2.5.1.6). Catalysed by S-adenosylmethionine synthetase: PPA1193, PPA1587.
2) S-Adenosyl-L-methionine => S-Adenosyl-L-homocysteine. Reaction R10404. No gene is listed for this step.
3) S-Adenosyl-L-homocysteine => S-Ribosyl-L-homocysteine. S-Adenosyl-L-homocysteine + H2O <=> S-Ribosyl-L-homocysteine + Adenine (R00194, EC 3.2.2.9). Catalysed by adenosylhomocysteine nucleosidase: PPA1093.
4) S-Ribosyl-L-homocysteine => L-Homocysteine. S-Ribosyl-L-homocysteine <=> (S)-4,5-Dihydroxypentane-2,3-dione + L-Homocysteine (R01291, EC 4.4.1.21). Catalysed by S-ribosylhomocysteine lyase: PPA0450.
5) L-Homocysteine => L-Cystathionine. Reaction R10305. No gene is listed for this step.
6) L-Cystathionine => L-Cysteine. Reaction R01001. No gene is listed for this step.

Formaldehyde assimilation, ribulose monophosphate pathway (module M00345, partly present):
1) D-Ribulose 5-phosphate + Formaldehyde <=> D-arabino-Hex-3-ulose 6-phosphate. Reaction R05338. No gene is listed for this step.
2) D-arabino-Hex-3-ulose 6-phosphate <=> D-Fructose 6-phosphate. Reaction R05339. No gene is listed for this step.
3) D-Fructose 6-phosphate <=> D-Fructose 1,6-bisphosphate. ATP + D-Fructose 6-phosphate <=> ADP + D-Fructose 1,6-bisphosphate (R00756, EC 2.7.1.11). Catalysed by 6-phosphofructokinase 1: PPA2267; 6-phosphofructokinase 2: PPA0143; ATP-dependent phosphofructokinase / diphosphate-dependent phosphofructokinase: PPA0090.
4) D-Fructose 1,6-bisphosphate <=> D-Glyceraldehyde 3-phosphate. D-Fructose 1,6-bisphosphate <=> Glycerone phosphate + D-Glyceraldehyde 3-phosphate (R01068, EC 4.1.2.13). Catalysed by fructose-bisphosphate aldolase, class I: PPA2024; fructose-bisphosphate aldolase, class II: PPA2011.

Further reactions:
* L-Homoserine => O-Succinyl-L-homoserine. Succinyl-CoA + L-Homoserine <=> CoA + O-Succinyl-L-homoserine (R01777, EC 2.3.1.46). Catalysed by homoserine O-acetyltransferase/O-succinyltransferase: PPA1218.
* (R)-2-Methylmalate => 2-Methylmaleate. (R)-2-Methylmalate <=> 2-Methylmaleate + H2O (R03896, EC 4.2.1.35). Catalysed by 3-isopropylmalate/(R)-2-methylmalate dehydratase large subunit: PPA1362, PPA1363; 3-isopropylmalate/(R)-2-methylmalate dehydratase small subunit: PPA1361.
* 2-Methylmaleate => D-erythro-3-Methylmalate. 2-Methylmaleate + H2O <=> D-erythro-3-Methylmalate (R03898, EC 4.2.1.35). Catalysed by 3-isopropylmalate/(R)-2-methylmalate dehydratase large subunit: PPA1362, PPA1363; 3-isopropylmalate/(R)-2-methylmalate dehydratase small subunit: PPA1361.
* Phenylpyruvate => L-Phenylalanine. L-Phenylalanine + 2-Oxoglutarate <=> Phenylpyruvate + L-Glutamate (R00694, EC 2.6.1.9). Catalysed by histidinol-phosphate aminotransferase: PPA0034, PPA1153.
* D-Ribose 5-phosphate => 5-Phospho-alpha-D-ribose 1-diphosphate. ATP + D-Ribose 5-phosphate <=> AMP + 5-Phospho-alpha-D-ribose 1-diphosphate (R01049, EC 2.7.6.1). Catalysed by ribose-phosphate pyrophosphokinase: PPA0531.
* 3-Methyl-2-oxobutanoic acid => alpha-Isopropylmalate. alpha-Isopropylmalate + CoA <=> Acetyl-CoA + 3-Methyl-2-oxobutanoic acid + H2O (R01213, EC 2.3.3.13). Catalysed by 2-isopropylmalate synthase: PPA0941.
* alpha-Isopropylmalate => (2R,3S)-3-Isopropylmalate. (2R,3S)-3-Isopropylmalate <=> alpha-Isopropylmalate (R10170, EC 4.2.1.33). Catalysed by 3-isopropylmalate/(R)-2-methylmalate dehydratase large subunit: PPA1362, PPA1363; 3-isopropylmalate/(R)-2-methylmalate dehydratase small subunit: PPA1361.
* L-Glutamate => L-Glutamine. ATP + L-Glutamate + Ammonia <=> ADP + Orthophosphate + L-Glutamine (R00253, EC 6.3.1.2). Catalysed by glutamine synthetase: PPA0664, PPA0671.
* L-Glutamine => L-Glutamate. 2 L-Glutamate + NADP+ <=> L-Glutamine + 2-Oxoglutarate + NADPH + H+ (R00114, EC 1.4.1.13). Catalysed by glutamate synthase (NADPH) large chain: PPA1134; glutamate synthase (NADPH) small chain: PPA1135.
* Glycine <=> L-Serine. 5,10-Methylenetetrahydrofolate + Glycine + H2O <=> Tetrahydrofolate + L-Serine (R00945, EC 2.1.2.1). Catalysed by glycine hydroxymethyltransferase: PPA0369.
* L-Serine => Pyruvate. L-Serine <=> Pyruvate + Ammonia (R00220, EC 4.3.1.17). Catalysed by L-serine dehydratase: PPA0396.
* (S)-1-Pyrroline-5-carboxylate => L-Proline. L-Proline + NAD+ <=> (S)-1-Pyrroline-5-carboxylate + NADH + H+ (R01248, EC 1.5.1.2). Catalysed by pyrroline-5-carboxylate reductase: PPA0319.
* O-Phospho-L-serine => L-Cysteine. O-Phospho-L-serine + Hydrogen sulfide <=> L-Cysteine + Orthophosphate (R07274, EC 2.5.1.47). Catalysed by cysteine synthase: PPA0963.
* L-Histidinol => L-Histidine. L-Histidinol + 2 NAD+ + H2O <=> L-Histidine + 2 NADH + 2 H+ (R01158, EC 1.1.1.23). Catalysed by histidinol dehydrogenase: PPA1152.
* L-Leucine <=> 4-Methyl-2-oxopentanoate. L-Leucine + 2-Oxoglutarate <=> 4-Methyl-2-oxopentanoate + L-Glutamate (R01090, EC 2.6.1.42). Catalysed by branched-chain amino acid aminotransferase: PPA1368.

Modules complete in this genome:
* Serine biosynthesis, glycerate-3P => serine (M00020)
* Cysteine biosynthesis, serine => cysteine (M00021)
* Histidine biosynthesis, PRPP => histidine (M00026)
* Ornithine biosynthesis, glutamate => ornithine (M00028)
* Citrate cycle, first carbon oxidation, oxaloacetate => 2-oxoglutarate (M00010)
* Glycolysis, core module involving three-carbon compounds (M00002)
* PRPP biosynthesis, ribose-5P => PRPP (M00005)
* Pentose phosphate pathway, non-oxidative phase, fructose-6P => ribose-5P (M00007)
* Proline biosynthesis, glutamate => proline (M00015)
* Lysine biosynthesis, succinyl-DAP pathway, aspartate => lysine (M00016)
* Threonine biosynthesis, aspartate => homoserine => threonine (M00018)
* Arginine biosynthesis, ornithine => arginine (M00844)
